Glycerophospholipid metabolism in Saccharomyces cerevisiae S288C
Subsystem of Model Exported from COBRA Toolbox (hongzhonglu/yeast_GEM_multi_omics_analysis), a genome-scale metabolic model of Saccharomyces cerevisiae S288C. It holds 166 reactions and 22 genes.

reaction | equation | compartment | EC | gene rule | PMID
r_0274: choline phosphate cytididyltransferase | choline phosphate + CTP + H+ => CDP-choline + diphosphate | cytoplasm | - | PCT1 | -
r_0491: glycerol-3-phosphate dehydrogenase (NAD) | dihydroxyacetone phosphate + H+ + NADH => glycerol 3-phosphate + NAD | cytoplasm | - | GPD1 or GPD2 | -
r_0492: glycerol-3-phosphate dehydrogenase (NAD) | dihydroxyacetone phosphate + H+ + NADH => glycerol 3-phosphate + NAD | cytoplasm | - | GPD2 | -
r_0885: phosphoethanolamine cytidyltransferase | CTP + H+ + O-phosphoethanolamine => CDP-ethanolamine + diphosphate | cytoplasm | - | ECT1 | -
r_2440: CDP-diacylglycerol synthase (1-16:0, 2-16:1), mitochondrial membrane | phosphatidate (1-16:0, 2-16:1) + CTP + H+ <=> diphosphate + CDP-diacylglycerol (1-16:0, 2-16:1) | cytoplasm | - | CDS1 | -
r_2548: CL synthase (1-16:0, 2-16:1, 3-16:0, 4-16:1), mitochondrial membrane | CDP-diacylglycerol (1-16:0, 2-16:1) + phosphatidylglycerol (1-16:0, 2-16:1) => 2 H+ + CMP + cardiolipin (1-16:0, 2-16:1, 3-16:0, 4-16:1) | cytoplasm | - | CRD1 | -
r_2549: CL synthase (1-16:0, 2-16:1, 3-16:1, 4-16:1), mitochondrial membrane | CDP-diacylglycerol (1-16:0, 2-16:1) + phosphatidylglycerol (1-16:1, 2-16:1) => 2 H+ + CMP + cardiolipin (1-16:0, 2-16:1, 3-16:1, 4-16:1) | cytoplasm | - | CRD1 | -
r_2550: CL synthase (1-16:0, 2-16:1, 3-18:0, 4-16:1), mitochondrial membrane | CDP-diacylglycerol (1-16:0, 2-16:1) + phosphatidylglycerol (1-18:0, 2-16:1) => 2 H+ + CMP + cardiolipin (1-16:0, 2-16:1, 3-18:0, 4-16:1) | cytoplasm | - | CRD1 | -
r_2603: CL (1-16:0, 2-16:1, 3-18:0, 4-16:1) phospholipase (3-position), mitochondrial membrane | H2O + cardiolipin (1-16:0, 2-16:1, 3-18:0, 4-16:1) => H+ + stearate + monolysocardiolipin (1-16:0, 2-16:1, 4-16:1) | cytoplasm | - | CLD1 | -
r_2551: CL synthase (1-16:0, 2-16:1, 3-18:1, 4-16:1), mitochondrial membrane | CDP-diacylglycerol (1-16:0, 2-16:1) + phosphatidylglycerol (1-18:1, 2-16:1) => 2 H+ + CMP + cardiolipin (1-16:0, 2-16:1, 3-18:1, 4-16:1) | cytoplasm | - | CRD1 | -
r_2552: CL synthase (1-16:0, 2-16:1, 3-16:0, 4-18:1), mitochondrial membrane | CDP-diacylglycerol (1-16:0, 2-16:1) + phosphatidylglycerol (1-16:0, 2-18:1) => 2 H+ + CMP + cardiolipin (1-16:0, 2-16:1, 3-16:0, 4-18:1) | cytoplasm | - | CRD1 | -
r_2553: CL synthase (1-16:0, 2-16:1, 3-16:1, 4-18:1), mitochondrial membrane | CDP-diacylglycerol (1-16:0, 2-16:1) + phosphatidylglycerol (1-16:1, 2-18:1) => 2 H+ + CMP + cardiolipin (1-16:0, 2-16:1, 3-16:1, 4-18:1) | cytoplasm | - | CRD1 | -
r_2451: PS synthase (1-16:1, 2-18:1), ER membrane | CDP-diacylglycerol (1-16:1, 2-18:1) + L-serine => 2 H+ + CMP + phosphatidyl-L-serine (1-16:1, 2-18:1) | cytoplasm | - | CHO1 | -
r_2453: PS synthase (1-18:1, 2-18:1), ER membrane | CDP-diacylglycerol (1-18:1, 2-18:1) + L-serine => 2 H+ + CMP + phosphatidyl-L-serine (1-18:1, 2-18:1) | cytoplasm | - | CHO1 | -
r_2464: PS decarboxylase (1-16:0, 2-16:1), mitochondrial membrane | phosphatidyl-L-serine (1-16:0, 2-16:1) => CO2 + phosphatidylethanolamine (1-16:0, 2-16:1) | cytoplasm | - | PSD1 | -
r_2465: PS decarboxylase (1-16:1, 2-16:1), mitochondrial membrane | phosphatidyl-L-serine (1-16:1, 2-16:1) => CO2 + phosphatidylethanolamine (1-16:1, 2-16:1) | cytoplasm | - | PSD1 | -
r_2466: PS decarboxylase (1-18:0, 2-16:1), mitochondrial membrane | phosphatidyl-L-serine (1-18:0, 2-16:1) => CO2 + phosphatidylethanolamine (1-18:0, 2-16:1) | cytoplasm | - | PSD1 | -
r_2475: PS decarboxylase (1-18:1, 2-16:1), Golgi membrane | phosphatidyl-L-serine (1-18:1, 2-16:1) => CO2 + phosphatidylethanolamine (1-18:1, 2-16:1) | cytoplasm | - | PSD2 | -
r_2476: PS decarboxylase (1-16:0, 2-18:1), Golgi membrane | phosphatidyl-L-serine (1-16:0, 2-18:1) => CO2 + phosphatidylethanolamine (1-16:0, 2-18:1) | cytoplasm | - | PSD2 | -
r_2488: PE methyltransferase (1-16:0, 2-16:1), ER membrane | phosphatidylethanolamine (1-16:0, 2-16:1) + S-adenosyl-L-methionine => H+ + S-adenosyl-L-homocysteine + phosphatidyl-N-methylethanolamine (1-16:0, 2-16:1) | cytoplasm | - | CHO2 or OPI3 | -
r_2496: phosphatidyl-N-methylethanolamine methyltransferase (1-16:0, 2-16:1), ER membrane | S-adenosyl-L-methionine + phosphatidyl-N-methylethanolamine (1-16:0, 2-16:1) => H+ + S-adenosyl-L-homocysteine + phosphatidyl-N,N-dimethylethanolamine (1-16:0, 2-16:1) | cytoplasm | - | OPI3 | -
r_2504: phosphatidyl-N,N-dimethylethanolamine methyltransferase (1-16:0, 2-16:1), ER membrane | S-adenosyl-L-methionine + phosphatidyl-N,N-dimethylethanolamine (1-16:0, 2-16:1) => H+ + S-adenosyl-L-homocysteine + phosphatidylcholine (1-16:0, 2-16:1) | cytoplasm | - | OPI3 | -
r_3022: PC phospholipase B (1-16:0, 2-16:1), ER membrane | H2O + phosphatidylcholine (1-16:0, 2-16:1) => H+ + palmitoleate + 1-acylglycerophosphocholine (16:0) | cytoplasm | - | NTE1 | -
r_3030: LPC phospholipase B (16:0), ER membrane | H2O + 1-acylglycerophosphocholine (16:0) => H+ + palmitate + sn-glycero-3-phosphocholine | cytoplasm | - | NTE1 | -
r_2489: PE methyltransferase (1-16:1, 2-16:1), ER membrane | S-adenosyl-L-methionine + phosphatidylethanolamine (1-16:1, 2-16:1) => H+ + S-adenosyl-L-homocysteine + phosphatidyl-N-methylethanolamine (1-16:1, 2-16:1) | cytoplasm | - | CHO2 or OPI3 | -
r_2497: phosphatidyl-N-methylethanolamine methyltransferase (1-16:1, 2-16:1), ER membrane | S-adenosyl-L-methionine + phosphatidyl-N-methylethanolamine (1-16:1, 2-16:1) => H+ + S-adenosyl-L-homocysteine + phosphatidyl-N,N-dimethylethanolamine (1-16:1, 2-16:1) | cytoplasm | - | OPI3 | -
r_2505: phosphatidyl-N,N-dimethylethanolamine methyltransferase (1-16:1, 2-16:1), ER membrane | S-adenosyl-L-methionine + phosphatidyl-N,N-dimethylethanolamine (1-16:1, 2-16:1) => H+ + S-adenosyl-L-homocysteine + phosphatidylcholine (1-16:1, 2-16:1) | cytoplasm | - | OPI3 | -
r_3023: PC phospholipase B (1-16:1, 2-16:1), ER membrane | H2O + phosphatidylcholine (1-16:1, 2-16:1) => H+ + palmitoleate + 1-acylglycerophosphocholine (16:1) | cytoplasm | - | NTE1 | -
r_3031: LPC phospholipase B (16:1), ER membrane | H2O + 1-acylglycerophosphocholine (16:1) => H+ + palmitoleate + sn-glycero-3-phosphocholine | cytoplasm | - | NTE1 | -
r_2490: PE methyltransferase (1-18:0, 2-16:1), ER membrane | S-adenosyl-L-methionine + phosphatidylethanolamine (1-18:0, 2-16:1) => H+ + S-adenosyl-L-homocysteine + phosphatidyl-N-methylethanolamine (1-18:0, 2-16:1) | cytoplasm | - | CHO2 or OPI3 | -
r_2498: phosphatidyl-N-methylethanolamine methyltransferase (1-18:0, 2-16:1), ER membrane | S-adenosyl-L-methionine + phosphatidyl-N-methylethanolamine (1-18:0, 2-16:1) => H+ + S-adenosyl-L-homocysteine + phosphatidyl-N,N-dimethylethanolamine (1-18:0, 2-16:1) | cytoplasm | - | OPI3 | -
r_2506: phosphatidyl-N,N-dimethylethanolamine methyltransferase (1-18:0, 2-16:1), ER membrane | S-adenosyl-L-methionine + phosphatidyl-N,N-dimethylethanolamine (1-18:0, 2-16:1) => H+ + S-adenosyl-L-homocysteine + phosphatidylcholine (1-18:0, 2-16:1) | cytoplasm | - | OPI3 | -
r_3024: PC phospholipase B (1-18:0, 2-16:1), ER membrane | H2O + phosphatidylcholine (1-18:0, 2-16:1) => H+ + palmitoleate + 1-acylglycerophosphocholine (18:0) | cytoplasm | - | NTE1 | -
r_3032: LPC phospholipase B (18:0), ER membrane | H2O + 1-acylglycerophosphocholine (18:0) => H+ + stearate + sn-glycero-3-phosphocholine | cytoplasm | - | NTE1 | -
r_2491: PE methyltransferase (1-18:1, 2-16:1), ER membrane | S-adenosyl-L-methionine + phosphatidylethanolamine (1-18:1, 2-16:1) => H+ + S-adenosyl-L-homocysteine + phosphatidyl-N-methylethanolamine (1-18:1, 2-16:1) | cytoplasm | - | CHO2 or OPI3 | -
r_2499: phosphatidyl-N-methylethanolamine methyltransferase (1-18:1, 2-16:1), ER membrane | S-adenosyl-L-methionine + phosphatidyl-N-methylethanolamine (1-18:1, 2-16:1) => H+ + S-adenosyl-L-homocysteine + phosphatidyl-N,N-dimethylethanolamine (1-18:1, 2-16:1) | cytoplasm | - | OPI3 | -
r_2507: phosphatidyl-N,N-dimethylethanolamine methyltransferase (1-18:1, 2-16:1), ER membrane | S-adenosyl-L-methionine + phosphatidyl-N,N-dimethylethanolamine (1-18:1, 2-16:1) => H+ + S-adenosyl-L-homocysteine + phosphatidylcholine (1-18:1, 2-16:1) | cytoplasm | - | OPI3 | -
r_3025: PC phospholipase B (1-18:1, 2-16:1), ER membrane | H2O + phosphatidylcholine (1-18:1, 2-16:1) => H+ + palmitoleate + 1-acylglycerophosphocholine (18:1) | cytoplasm | - | NTE1 | -
r_3033: LPC phospholipase B (18:1), ER membrane | H2O + 1-acylglycerophosphocholine (18:1) => H+ + oleate + sn-glycero-3-phosphocholine | cytoplasm | - | NTE1 | -
r_2492: PE methyltransferase (1-16:0, 2-18:1), ER membrane | S-adenosyl-L-methionine + phosphatidylethanolamine (1-16:0, 2-18:1) => H+ + S-adenosyl-L-homocysteine + phosphatidyl-N-methylethanolamine (1-16:0, 2-18:1) | cytoplasm | - | CHO2 or OPI3 | -
r_2500: phosphatidyl-N-methylethanolamine methyltransferase (1-16:0, 2-18:1), ER membrane | S-adenosyl-L-methionine + phosphatidyl-N-methylethanolamine (1-16:0, 2-18:1) => H+ + S-adenosyl-L-homocysteine + phosphatidyl-N,N-dimethylethanolamine (1-16:0, 2-18:1) | cytoplasm | - | OPI3 | -
r_2508: phosphatidyl-N,N-dimethylethanolamine methyltransferase (1-16:0, 2-18:1), ER membrane | S-adenosyl-L-methionine + phosphatidyl-N,N-dimethylethanolamine (1-16:0, 2-18:1) => H+ + S-adenosyl-L-homocysteine + phosphatidylcholine (1-16:0, 2-18:1) | cytoplasm | - | OPI3 | -
r_3026: PC phospholipase B (1-16:0, 2-18:1), ER membrane | H2O + phosphatidylcholine (1-16:0, 2-18:1) => H+ + oleate + 1-acylglycerophosphocholine (16:0) | cytoplasm | - | NTE1 | -
r_2493: PE methyltransferase (1-16:1, 2-18:1), ER membrane | S-adenosyl-L-methionine + phosphatidylethanolamine (1-16:1, 2-18:1) => H+ + S-adenosyl-L-homocysteine + phosphatidyl-N-methylethanolamine (1-16:1, 2-18:1) | cytoplasm | - | CHO2 or OPI3 | -
r_2501: phosphatidyl-N-methylethanolamine methyltransferase (1-16:1, 2-18:1), ER membrane | S-adenosyl-L-methionine + phosphatidyl-N-methylethanolamine (1-16:1, 2-18:1) => H+ + S-adenosyl-L-homocysteine + phosphatidyl-N,N-dimethylethanolamine (1-16:1, 2-18:1) | cytoplasm | - | OPI3 | -
r_2509: phosphatidyl-N,N-dimethylethanolamine methyltransferase (1-16:1, 2-18:1), ER membrane | S-adenosyl-L-methionine + phosphatidyl-N,N-dimethylethanolamine (1-16:1, 2-18:1) => H+ + S-adenosyl-L-homocysteine + phosphatidylcholine (1-16:1, 2-18:1) | cytoplasm | - | OPI3 | -
r_3027: PC phospholipase B (1-16:1, 2-18:1), ER membrane | H2O + phosphatidylcholine (1-16:1, 2-18:1) => H+ + oleate + 1-acylglycerophosphocholine (16:1) | cytoplasm | - | NTE1 | -
r_2494: PE methyltransferase (1-18:0, 2-18:1), ER membrane | S-adenosyl-L-methionine + phosphatidylethanolamine (1-18:0, 2-18:1) => H+ + S-adenosyl-L-homocysteine + phosphatidyl-N-methylethanolamine (1-18:0, 2-18:1) | cytoplasm | - | CHO2 or OPI3 | -
r_2502: phosphatidyl-N-methylethanolamine methyltransferase (1-18:0, 2-18:1), ER membrane | S-adenosyl-L-methionine + phosphatidyl-N-methylethanolamine (1-18:0, 2-18:1) => H+ + S-adenosyl-L-homocysteine + phosphatidyl-N,N-dimethylethanolamine (1-18:0, 2-18:1) | cytoplasm | - | OPI3 | -
r_2510: phosphatidyl-N,N-dimethylethanolamine methyltransferase (1-18:0, 2-18:1), ER membrane | S-adenosyl-L-methionine + phosphatidyl-N,N-dimethylethanolamine (1-18:0, 2-18:1) => H+ + S-adenosyl-L-homocysteine + phosphatidylcholine (1-18:0, 2-18:1) | cytoplasm | - | OPI3 | -
r_3028: PC phospholipase B (1-18:0, 2-18:1), ER membrane | H2O + phosphatidylcholine (1-18:0, 2-18:1) => H+ + oleate + 1-acylglycerophosphocholine (18:0) | cytoplasm | - | NTE1 | -
r_2495: PE methyltransferase (1-18:1, 2-18:1), ER membrane | S-adenosyl-L-methionine + phosphatidylethanolamine (1-18:1, 2-18:1) => H+ + S-adenosyl-L-homocysteine + phosphatidyl-N-methylethanolamine (1-18:1, 2-18:1) | cytoplasm | - | CHO2 or OPI3 | -
r_2503: phosphatidyl-N-methylethanolamine methyltransferase (1-18:1, 2-18:1), ER membrane | S-adenosyl-L-methionine + phosphatidyl-N-methylethanolamine (1-18:1, 2-18:1) => H+ + S-adenosyl-L-homocysteine + phosphatidyl-N,N-dimethylethanolamine (1-18:1, 2-18:1) | cytoplasm | - | OPI3 | -
r_2511: phosphatidyl-N,N-dimethylethanolamine methyltransferase (1-18:1, 2-18:1), ER membrane | S-adenosyl-L-methionine + phosphatidyl-N,N-dimethylethanolamine (1-18:1, 2-18:1) => H+ + S-adenosyl-L-homocysteine + phosphatidylcholine (1-18:1, 2-18:1) | cytoplasm | - | OPI3 | -
r_3029: PC phospholipase B (1-18:1, 2-18:1), ER membrane | H2O + phosphatidylcholine (1-18:1, 2-18:1) => H+ + oleate + 1-acylglycerophosphocholine (18:1) | cytoplasm | - | NTE1 | -
r_2512: DAG kinase (1-16:0, 2-16:1), ER membrane | H+ + diglyceride (1-16:0, 2-16:1) + CTP => phosphatidate (1-16:0, 2-16:1) + CDP | cytoplasm | - | DGK1 | -
r_2432: CDP-diacylglycerol synthase (1-16:0, 2-16:1), ER membrane | H+ + phosphatidate (1-16:0, 2-16:1) + CTP <=> diphosphate + CDP-diacylglycerol (1-16:0, 2-16:1) | cytoplasm | - | CDS1 | -
r_2446: PS synthase (1-16:0, 2-16:1), ER membrane | CDP-diacylglycerol (1-16:0, 2-16:1) + L-serine => 2 H+ + CMP + phosphatidyl-L-serine (1-16:0, 2-16:1) | cytoplasm | - | CHO1 | -
r_2513: DAG kinase (1-16:1, 2-16:1), ER membrane | H+ + diglyceride (1-16:1, 2-16:1) + CTP => phosphatidate (1-16:1, 2-16:1) + CDP | cytoplasm | - | DGK1 | -
r_2433: CDP-diacylglycerol synthase (1-16:1, 2-16:1), ER membrane | H+ + phosphatidate (1-16:1, 2-16:1) + CTP <=> diphosphate + CDP-diacylglycerol (1-16:1, 2-16:1) | cytoplasm | - | CDS1 | -
r_2447: PS synthase (1-16:1, 2-16:1), ER membrane | CDP-diacylglycerol (1-16:1, 2-16:1) + L-serine => 2 H+ + CMP + phosphatidyl-L-serine (1-16:1, 2-16:1) | cytoplasm | - | CHO1 | -
r_2514: DAG kinase (1-18:0, 2-16:1), ER membrane | H+ + diglyceride (1-18:0, 2-16:1) + CTP => phosphatidate (1-18:0, 2-16:1) + CDP | cytoplasm | - | DGK1 | -
r_2434: CDP-diacylglycerol synthase (1-18:0, 2-16:1), ER membrane | H+ + phosphatidate (1-18:0, 2-16:1) + CTP <=> diphosphate + CDP-diacylglycerol (1-18:0, 2-16:1) | cytoplasm | - | CDS1 | -
r_2448: PS synthase (1-18:0, 2-16:1), ER membrane | CDP-diacylglycerol (1-18:0, 2-16:1) + L-serine => 2 H+ + CMP + phosphatidyl-L-serine (1-18:0, 2-16:1) | cytoplasm | - | CHO1 | -
r_2515: DAG kinase (1-18:1, 2-16:1), ER membrane | H+ + diglyceride (1-18:1, 2-16:1) + CTP => phosphatidate (1-18:1, 2-16:1) + CDP | cytoplasm | - | DGK1 | -
r_2435: CDP-diacylglycerol synthase (1-18:1, 2-16:1), ER membrane | H+ + phosphatidate (1-18:1, 2-16:1) + CTP <=> diphosphate + CDP-diacylglycerol (1-18:1, 2-16:1) | cytoplasm | - | CDS1 | -
r_2449: PS synthase (1-18:1, 2-16:1), ER membrane | CDP-diacylglycerol (1-18:1, 2-16:1) + L-serine => 2 H+ + CMP + phosphatidyl-L-serine (1-18:1, 2-16:1) | cytoplasm | - | CHO1 | -
r_2516: DAG kinase (1-16:0, 2-18:1), ER membrane | H+ + diglyceride (1-16:0, 2-18:1) + CTP => phosphatidate (1-16:0, 2-18:1) + CDP | cytoplasm | - | DGK1 | -
r_2436: CDP-diacylglycerol synthase (1-16:0, 2-18:1), ER membrane | H+ + phosphatidate (1-16:0, 2-18:1) + CTP <=> diphosphate + CDP-diacylglycerol (1-16:0, 2-18:1) | cytoplasm | - | CDS1 | -
r_2450: PS synthase (1-16:0, 2-18:1), ER membrane | CDP-diacylglycerol (1-16:0, 2-18:1) + L-serine => 2 H+ + CMP + phosphatidyl-L-serine (1-16:0, 2-18:1) | cytoplasm | - | CHO1 | -
r_2517: DAG kinase (1-16:1, 2-18:1), ER membrane | H+ + diglyceride (1-16:1, 2-18:1) + CTP => phosphatidate (1-16:1, 2-18:1) + CDP | cytoplasm | - | DGK1 | -
r_2518: DAG kinase (1-18:0, 2-18:1), ER membrane | H+ + diglyceride (1-18:0, 2-18:1) + CTP => phosphatidate (1-18:0, 2-18:1) + CDP | cytoplasm | - | DGK1 | -
r_2438: CDP-diacylglycerol synthase (1-18:0, 2-18:1), ER membrane | H+ + phosphatidate (1-18:0, 2-18:1) + CTP <=> diphosphate + CDP-diacylglycerol (1-18:0, 2-18:1) | cytoplasm | - | CDS1 | -
r_2452: PS synthase (1-18:0, 2-18:1), ER membrane | CDP-diacylglycerol (1-18:0, 2-18:1) + L-serine => 2 H+ + CMP + phosphatidyl-L-serine (1-18:0, 2-18:1) | cytoplasm | - | CHO1 | -
r_2519: DAG kinase (1-18:1, 2-18:1), ER membrane | H+ + diglyceride (1-18:1, 2-18:1) + CTP => phosphatidate (1-18:1, 2-18:1) + CDP | cytoplasm | - | DGK1 | -
r_2554: CL synthase (1-16:1, 2-16:1, 3-16:0, 4-16:1), mitochondrial membrane | CDP-diacylglycerol (1-16:1, 2-16:1) + phosphatidylglycerol (1-16:0, 2-16:1) => 2 H+ + CMP + cardiolipin (1-16:1, 2-16:1, 3-16:0, 4-16:1) | cytoplasm | - | CRD1 | -
r_2555: CL synthase (1-16:1, 2-16:1, 3-16:1, 4-16:1), mitochondrial membrane | CDP-diacylglycerol (1-16:1, 2-16:1) + phosphatidylglycerol (1-16:1, 2-16:1) => 2 H+ + CMP + cardiolipin (1-16:1, 2-16:1, 3-16:1, 4-16:1) | cytoplasm | - | CRD1 | -
r_2557: CL synthase (1-16:1, 2-16:1, 3-18:1, 4-16:1), mitochondrial membrane | CDP-diacylglycerol (1-16:1, 2-16:1) + phosphatidylglycerol (1-18:1, 2-16:1) => 2 H+ + CMP + cardiolipin (1-16:1, 2-16:1, 3-18:1, 4-16:1) | cytoplasm | - | CRD1 | -
r_2558: CL synthase (1-16:1, 2-16:1, 3-16:0, 4-18:1), mitochondrial membrane | CDP-diacylglycerol (1-16:1, 2-16:1) + phosphatidylglycerol (1-16:0, 2-18:1) => 2 H+ + CMP + cardiolipin (1-16:1, 2-16:1, 3-16:0, 4-18:1) | cytoplasm | - | CRD1 | -
r_2607: CL (1-16:1, 2-16:1, 3-16:0, 4-18:1) phospholipase (3-position), mitochondrial membrane | H2O + cardiolipin (1-16:1, 2-16:1, 3-16:0, 4-18:1) => H+ + palmitate + monolysocardiolipin (1-16:1, 2-16:1, 4-18:1) | cytoplasm | - | CLD1 | -
r_2742: MLCL (1-16:1, 2-16:1, 4-18:1):PC (1-18:0, 2-16:1) acyltransferase, mitochondrial membrane | monolysocardiolipin (1-16:1, 2-16:1, 4-18:1) + phosphatidylcholine (1-18:0, 2-16:1) <=> cardiolipin (1-16:1, 2-16:1, 3-16:1, 4-18:1) + 1-acylglycerophosphocholine (18:0) | cytoplasm | - | TAZ1 | -
r_2658: MLCL (2-16:1, 3-16:0, 4-18:1):PC (1-18:0, 2-18:1) acyltransferase, mitochondrial membrane | monolysocardiolipin (2-16:1, 3-16:0, 4-18:1) + phosphatidylcholine (1-18:0, 2-18:1) <=> cardiolipin (1-18:1, 2-16:1, 3-16:0, 4-18:1) + 1-acylglycerophosphocholine (18:0) | cytoplasm | - | TAZ1 | -
r_2657: MLCL (2-16:1, 3-16:0, 4-18:1):PC (1-16:1, 2-18:1) acyltransferase, mitochondrial membrane | monolysocardiolipin (2-16:1, 3-16:0, 4-18:1) + phosphatidylcholine (1-16:1, 2-18:1) <=> cardiolipin (1-18:1, 2-16:1, 3-16:0, 4-18:1) + 1-acylglycerophosphocholine (16:1) | cytoplasm | - | TAZ1 | -
r_2814: lysoPC acyltransferase (1-16:1, 2-16:1), mitochondrial membrane | 1-acylglycerophosphocholine (16:1) + palmitoleoyl-CoA(4-) => phosphatidylcholine (1-16:1, 2-16:1) + CoA | cytoplasm | - | - | -
r_2815: lysoPC acyltransferase (1-16:1, 2-18:1), mitochondrial membrane | 1-acylglycerophosphocholine (16:1) + oleoyl-CoA => phosphatidylcholine (1-16:1, 2-18:1) + CoA | cytoplasm | - | - | -
r_2670: MLCL (2-18:1, 3-16:0, 4-16:1):PC (1-18:0, 2-16:1) acyltransferase, mitochondrial membrane | monolysocardiolipin (2-18:1, 3-16:0, 4-16:1) + phosphatidylcholine (1-18:0, 2-16:1) <=> cardiolipin (1-16:1, 2-18:1, 3-16:0, 4-16:1) + 1-acylglycerophosphocholine (18:0) | cytoplasm | - | TAZ1 | -
r_2617: CL (1-16:1, 2-18:1, 3-16:0, 4-16:1) phospholipase (3-position), mitochondrial membrane | H2O + cardiolipin (1-16:1, 2-18:1, 3-16:0, 4-16:1) => H+ + palmitate + monolysocardiolipin (1-16:1, 2-18:1, 4-16:1) | cytoplasm | - | CLD1 | -
r_2800: MLCL (1-16:1, 2-18:1, 4-16:1):PC (1-16:0, 2-18:1) acyltransferase, mitochondrial membrane | monolysocardiolipin (1-16:1, 2-18:1, 4-16:1) + phosphatidylcholine (1-16:0, 2-18:1) <=> cardiolipin (1-16:1, 2-18:1, 3-18:1, 4-16:1) + 1-acylglycerophosphocholine (16:0) | cytoplasm | - | TAZ1 | -
r_2664: MLCL (2-16:1, 3-16:1, 4-18:1):PC (1-16:0, 2-18:1) acyltransferase, mitochondrial membrane | monolysocardiolipin (2-16:1, 3-16:1, 4-18:1) + phosphatidylcholine (1-16:0, 2-18:1) <=> cardiolipin (1-18:1, 2-16:1, 3-16:1, 4-18:1) + 1-acylglycerophosphocholine (16:0) | cytoplasm | - | TAZ1 | -
r_2780: MLCL (1-16:0, 2-18:1, 4-16:1):PC (1-16:0, 2-16:1) acyltransferase, mitochondrial membrane | monolysocardiolipin (1-16:0, 2-18:1, 4-16:1) + phosphatidylcholine (1-16:0, 2-16:1) <=> cardiolipin (1-16:0, 2-18:1, 3-16:1, 4-16:1) + 1-acylglycerophosphocholine (16:0) | cytoplasm | - | TAZ1 | -
r_2812: lysoPC acyltransferase (1-16:0, 2-16:1), mitochondrial membrane | 1-acylglycerophosphocholine (16:0) + palmitoleoyl-CoA(4-) => phosphatidylcholine (1-16:0, 2-16:1) + CoA | cytoplasm | - | - | -
r_2813: lysoPC acyltransferase (1-16:0, 2-18:1), mitochondrial membrane | 1-acylglycerophosphocholine (16:0) + oleoyl-CoA => phosphatidylcholine (1-16:0, 2-18:1) + CoA | cytoplasm | - | - | -
r_2671: MLCL (2-18:1, 3-16:0, 4-16:1):PC (1-18:1, 2-16:1) acyltransferase, mitochondrial membrane | monolysocardiolipin (2-18:1, 3-16:0, 4-16:1) + phosphatidylcholine (1-18:1, 2-16:1) <=> cardiolipin (1-16:1, 2-18:1, 3-16:0, 4-16:1) + 1-acylglycerophosphocholine (18:1) | cytoplasm | - | TAZ1 | -
r_2818: lysoPC acyltransferase (1-18:1, 2-16:1), mitochondrial membrane | 1-acylglycerophosphocholine (18:1) + palmitoleoyl-CoA(4-) => phosphatidylcholine (1-18:1, 2-16:1) + CoA | cytoplasm | - | - | -
r_2819: lysoPC acyltransferase (1-18:1, 2-18:1), mitochondrial membrane | 1-acylglycerophosphocholine (18:1) + oleoyl-CoA => phosphatidylcholine (1-18:1, 2-18:1) + CoA | cytoplasm | - | - | -
r_2816: lysoPC acyltransferase (1-18:0, 2-16:1), mitochondrial membrane | 1-acylglycerophosphocholine (18:0) + palmitoleoyl-CoA(4-) => phosphatidylcholine (1-18:0, 2-16:1) + CoA | cytoplasm | - | - | -
r_2817: lysoPC acyltransferase (1-18:0, 2-18:1), mitochondrial membrane | 1-acylglycerophosphocholine (18:0) + oleoyl-CoA => phosphatidylcholine (1-18:0, 2-18:1) + CoA | cytoplasm | - | - | -
r_2559: CL synthase (1-16:1, 2-16:1, 3-16:1, 4-18:1), mitochondrial membrane | CDP-diacylglycerol (1-16:1, 2-16:1) + phosphatidylglycerol (1-16:1, 2-18:1) => 2 H+ + CMP + cardiolipin (1-16:1, 2-16:1, 3-16:1, 4-18:1) | cytoplasm | - | CRD1 | -
r_2560: CL synthase (1-18:0, 2-16:1, 3-16:0, 4-16:1), mitochondrial membrane | CDP-diacylglycerol (1-18:0, 2-16:1) + phosphatidylglycerol (1-16:0, 2-16:1) => 2 H+ + CMP + cardiolipin (1-18:0, 2-16:1, 3-16:0, 4-16:1) | cytoplasm | - | CRD1 | -
r_2561: CL synthase (1-18:0, 2-16:1, 3-16:1, 4-16:1), mitochondrial membrane | CDP-diacylglycerol (1-18:0, 2-16:1) + phosphatidylglycerol (1-16:1, 2-16:1) => 2 H+ + CMP + cardiolipin (1-18:0, 2-16:1, 3-16:1, 4-16:1) | cytoplasm | - | CRD1 | -
r_2563: CL synthase (1-18:0, 2-16:1, 3-18:1, 4-16:1), mitochondrial membrane | CDP-diacylglycerol (1-18:0, 2-16:1) + phosphatidylglycerol (1-18:1, 2-16:1) => 2 H+ + CMP + cardiolipin (1-18:0, 2-16:1, 3-18:1, 4-16:1) | cytoplasm | - | CRD1 | -
r_2564: CL synthase (1-18:0, 2-16:1, 3-16:0, 4-18:1), mitochondrial membrane | CDP-diacylglycerol (1-18:0, 2-16:1) + phosphatidylglycerol (1-16:0, 2-18:1) => 2 H+ + CMP + cardiolipin (1-18:0, 2-16:1, 3-16:0, 4-18:1) | cytoplasm | - | CRD1 | -
r_2565: CL synthase (1-18:0, 2-16:1, 3-16:1, 4-18:1), mitochondrial membrane | CDP-diacylglycerol (1-18:0, 2-16:1) + phosphatidylglycerol (1-16:1, 2-18:1) => 2 H+ + CMP + cardiolipin (1-18:0, 2-16:1, 3-16:1, 4-18:1) | cytoplasm | - | CRD1 | -
r_2566: CL synthase (1-18:1, 2-16:1, 3-16:0, 4-16:1), mitochondrial membrane | CDP-diacylglycerol (1-18:1, 2-16:1) + phosphatidylglycerol (1-16:0, 2-16:1) => 2 H+ + CMP + cardiolipin (1-18:1, 2-16:1, 3-16:0, 4-16:1) | cytoplasm | - | CRD1 | -
r_2567: CL synthase (1-18:1, 2-16:1, 3-16:1, 4-16:1), mitochondrial membrane | CDP-diacylglycerol (1-18:1, 2-16:1) + phosphatidylglycerol (1-16:1, 2-16:1) => 2 H+ + CMP + cardiolipin (1-18:1, 2-16:1, 3-16:1, 4-16:1) | cytoplasm | - | CRD1 | -
r_2569: CL synthase (1-18:1, 2-16:1, 3-18:1, 4-16:1), mitochondrial membrane | CDP-diacylglycerol (1-18:1, 2-16:1) + phosphatidylglycerol (1-18:1, 2-16:1) => 2 H+ + CMP + cardiolipin (1-18:1, 2-16:1, 3-18:1, 4-16:1) | cytoplasm | - | CRD1 | -
r_2570: CL synthase (1-18:1, 2-16:1, 3-16:0, 4-18:1), mitochondrial membrane | CDP-diacylglycerol (1-18:1, 2-16:1) + phosphatidylglycerol (1-16:0, 2-18:1) => 2 H+ + CMP + cardiolipin (1-18:1, 2-16:1, 3-16:0, 4-18:1) | cytoplasm | - | CRD1 | -
r_2571: CL synthase (1-18:1, 2-16:1, 3-16:1, 4-18:1), mitochondrial membrane | CDP-diacylglycerol (1-18:1, 2-16:1) + phosphatidylglycerol (1-16:1, 2-18:1) => 2 H+ + CMP + cardiolipin (1-18:1, 2-16:1, 3-16:1, 4-18:1) | cytoplasm | - | CRD1 | -
r_2572: CL synthase (1-16:0, 2-18:1, 3-16:0, 4-16:1), mitochondrial membrane | CDP-diacylglycerol (1-16:0, 2-18:1) + phosphatidylglycerol (1-16:0, 2-16:1) => 2 H+ + CMP + cardiolipin (1-16:0, 2-18:1, 3-16:0, 4-16:1) | cytoplasm | - | CRD1 | -
r_2596: CL (1-16:0, 2-18:1, 3-16:0, 4-16:1) phospholipase (1-position), mitochondrial membrane | H2O + cardiolipin (1-16:0, 2-18:1, 3-16:0, 4-16:1) => H+ + palmitate + monolysocardiolipin (2-18:1, 3-16:0, 4-16:1) | cytoplasm | - | CLD1 | -
r_2573: CL synthase (1-16:0, 2-18:1, 3-16:1, 4-16:1), mitochondrial membrane | CDP-diacylglycerol (1-16:0, 2-18:1) + phosphatidylglycerol (1-16:1, 2-16:1) => 2 H+ + CMP + cardiolipin (1-16:0, 2-18:1, 3-16:1, 4-16:1) | cytoplasm | - | CRD1 | -
r_2575: CL synthase (1-16:0, 2-18:1, 3-18:1, 4-16:1), mitochondrial membrane | CDP-diacylglycerol (1-16:0, 2-18:1) + phosphatidylglycerol (1-18:1, 2-16:1) => 2 H+ + CMP + cardiolipin (1-16:0, 2-18:1, 3-18:1, 4-16:1) | cytoplasm | - | CRD1 | -
r_2576: CL synthase (1-16:0, 2-18:1, 3-16:0, 4-18:1), mitochondrial membrane | CDP-diacylglycerol (1-16:0, 2-18:1) + phosphatidylglycerol (1-16:0, 2-18:1) => 2 H+ + CMP + cardiolipin (1-16:0, 2-18:1, 3-16:0, 4-18:1) | cytoplasm | - | CRD1 | -
r_2577: CL synthase (1-16:0, 2-18:1, 3-16:1, 4-18:1), mitochondrial membrane | CDP-diacylglycerol (1-16:0, 2-18:1) + phosphatidylglycerol (1-16:1, 2-18:1) => 2 H+ + CMP + cardiolipin (1-16:0, 2-18:1, 3-16:1, 4-18:1) | cytoplasm | - | CRD1 | -
r_2578: CL synthase (1-16:1, 2-18:1, 3-16:0, 4-16:1), mitochondrial membrane | CDP-diacylglycerol (1-16:1, 2-18:1) + phosphatidylglycerol (1-16:0, 2-16:1) => 2 H+ + CMP + cardiolipin (1-16:1, 2-18:1, 3-16:0, 4-16:1) | cytoplasm | - | CRD1 | -
r_2579: CL synthase (1-16:1, 2-18:1, 3-16:1, 4-16:1), mitochondrial membrane | CDP-diacylglycerol (1-16:1, 2-18:1) + phosphatidylglycerol (1-16:1, 2-16:1) => 2 H+ + CMP + cardiolipin (1-16:1, 2-18:1, 3-16:1, 4-16:1) | cytoplasm | - | CRD1 | -
r_2581: CL synthase (1-16:1, 2-18:1, 3-18:1, 4-16:1), mitochondrial membrane | CDP-diacylglycerol (1-16:1, 2-18:1) + phosphatidylglycerol (1-18:1, 2-16:1) => 2 H+ + CMP + cardiolipin (1-16:1, 2-18:1, 3-18:1, 4-16:1) | cytoplasm | - | CRD1 | -
r_2582: CL synthase (1-16:1, 2-18:1, 3-16:0, 4-18:1), mitochondrial membrane | CDP-diacylglycerol (1-16:1, 2-18:1) + phosphatidylglycerol (1-16:0, 2-18:1) => 2 H+ + CMP + cardiolipin (1-16:1, 2-18:1, 3-16:0, 4-18:1) | cytoplasm | - | CRD1 | -
r_2583: CL synthase (1-16:1, 2-18:1, 3-16:1, 4-18:1), mitochondrial membrane | CDP-diacylglycerol (1-16:1, 2-18:1) + phosphatidylglycerol (1-16:1, 2-18:1) => 2 H+ + CMP + cardiolipin (1-16:1, 2-18:1, 3-16:1, 4-18:1) | cytoplasm | - | CRD1 | -
r_3058: PS phospholipase B (1-16:0, 2-16:1), cell envelope | H2O + phosphatidyl-L-serine (1-16:0, 2-16:1) => H+ + palmitoleate + 1-acylglycerophosphoserine (16:0) | cytoplasm | - | PLB2 or PLB3 | -
r_3066: LPS phospholipase B (16:0), cell envelope | H2O + 1-acylglycerophosphoserine (16:0) => H+ + palmitate + sn-glycero-3-phosphoserine | cytoplasm | - | PLB2 or PLB3 | -
r_3059: PS phospholipase B (1-16:1, 2-16:1), cell envelope | H2O + phosphatidyl-L-serine (1-16:1, 2-16:1) => H+ + palmitoleate + 1-acylglycerophosphoserine (16:1) | cytoplasm | - | PLB2 or PLB3 | -
r_3067: LPS phospholipase B (16:1), cell envelope | H2O + 1-acylglycerophosphoserine (16:1) => H+ + palmitoleate + sn-glycero-3-phosphoserine | cytoplasm | - | PLB2 or PLB3 | -
r_3060: PS phospholipase B (1-18:0, 2-16:1), cell envelope | H2O + phosphatidyl-L-serine (1-18:0, 2-16:1) => H+ + palmitoleate + 1-acylglycerophosphoserine (18:0) | cytoplasm | - | PLB2 or PLB3 | -
r_3068: LPS phospholipase B (18:0), cell envelope | H2O + 1-acylglycerophosphoserine (18:0) => H+ + stearate + sn-glycero-3-phosphoserine | cytoplasm | - | PLB2 or PLB3 | -
r_3061: PS phospholipase B (1-18:1, 2-16:1), cell envelope | H2O + phosphatidyl-L-serine (1-18:1, 2-16:1) => H+ + palmitoleate + 1-acylglycerophosphoserine (18:1) | cytoplasm | - | PLB2 or PLB3 | -
r_3069: LPS phospholipase B (18:1), cell envelope | H2O + 1-acylglycerophosphoserine (18:1) => H+ + oleate + sn-glycero-3-phosphoserine | cytoplasm | - | PLB2 or PLB3 | -
r_3062: PS phospholipase B (1-16:0, 2-18:1), cell envelope | H2O + phosphatidyl-L-serine (1-16:0, 2-18:1) => H+ + oleate + 1-acylglycerophosphoserine (16:0) | cytoplasm | - | PLB2 or PLB3 | -
r_3063: PS phospholipase B (1-16:1, 2-18:1), cell envelope | H2O + phosphatidyl-L-serine (1-16:1, 2-18:1) => H+ + oleate + 1-acylglycerophosphoserine (16:1) | cytoplasm | - | PLB2 or PLB3 | -
r_3064: PS phospholipase B (1-18:0, 2-18:1), cell envelope | H2O + phosphatidyl-L-serine (1-18:0, 2-18:1) => H+ + oleate + 1-acylglycerophosphoserine (18:0) | cytoplasm | - | PLB2 or PLB3 | -
r_3065: PS phospholipase B (1-18:1, 2-18:1), cell envelope | H2O + phosphatidyl-L-serine (1-18:1, 2-18:1) => H+ + oleate + 1-acylglycerophosphoserine (18:1) | cytoplasm | - | PLB2 or PLB3 | -
r_3070: PI phospholipase B (1-16:0, 2-16:1), cell envelope | 1-phosphatidyl-1D-myo-inositol (1-16:0, 2-16:1) + H2O => H+ + palmitoleate + 1-acylglycerophosphoinositol (16:0) | cytoplasm | - | PLB3 | -
r_3078: LPI phospholipase B (16:0), cell envelope | H2O + 1-acylglycerophosphoinositol (16:0) => 2 H+ + palmitate + 1-(sn-glycero-3-phospho)-1D-myo-inositol | cytoplasm | - | PLB3 | -
r_3071: PI phospholipase B (1-16:1, 2-16:1), cell envelope | 1-phosphatidyl-1D-myo-inositol (1-16:1, 2-16:1) + H2O => H+ + palmitoleate + 1-acylglycerophosphoinositol (16:1) | cytoplasm | - | PLB3 | -
r_3079: LPI phospholipase B (16:1), cell envelope | H2O + 1-acylglycerophosphoinositol (16:1) => 2 H+ + palmitoleate + 1-(sn-glycero-3-phospho)-1D-myo-inositol | cytoplasm | - | PLB3 | -
r_3072: PI phospholipase B (1-18:0, 2-16:1), cell envelope | 1-phosphatidyl-1D-myo-inositol (1-18:0, 2-16:1) + H2O => H+ + palmitoleate + 1-acylglycerophosphoinositol (18:0) | cytoplasm | - | PLB3 | -
r_3080: LPI phospholipase B (18:0), cell envelope | H2O + 1-acylglycerophosphoinositol (18:0) => 2 H+ + stearate + 1-(sn-glycero-3-phospho)-1D-myo-inositol | cytoplasm | - | PLB3 | -
r_3073: PI phospholipase B (1-18:1, 2-16:1), cell envelope | 1-phosphatidyl-1D-myo-inositol (1-18:1, 2-16:1) + H2O => H+ + palmitoleate + 1-acylglycerophosphoinositol (18:1) | cytoplasm | - | PLB3 | -
r_3081: LPI phospholipase B (18:1), cell envelope | H2O + 1-acylglycerophosphoinositol (18:1) => 2 H+ + oleate + 1-(sn-glycero-3-phospho)-1D-myo-inositol | cytoplasm | - | PLB3 | -
r_3074: PI phospholipase B (1-16:0, 2-18:1), cell envelope | 1-phosphatidyl-1D-myo-inositol (1-16:0, 2-18:1) + H2O => H+ + oleate + 1-acylglycerophosphoinositol (16:0) | cytoplasm | - | PLB3 | -
r_3075: PI phospholipase B (1-16:1, 2-18:1), cell envelope | 1-phosphatidyl-1D-myo-inositol (1-16:1, 2-18:1) + H2O => H+ + oleate + 1-acylglycerophosphoinositol (16:1) | cytoplasm | - | PLB3 | -
r_3076: PI phospholipase B (1-18:0, 2-18:1), cell envelope | 1-phosphatidyl-1D-myo-inositol (1-18:0, 2-18:1) + H2O => H+ + oleate + 1-acylglycerophosphoinositol (18:0) | cytoplasm | - | PLB3 | -
r_3077: PI phospholipase B (1-18:1, 2-18:1), cell envelope | 1-phosphatidyl-1D-myo-inositol (1-18:1, 2-18:1) + H2O => H+ + oleate + 1-acylglycerophosphoinositol (18:1) | cytoplasm | - | PLB3 | -
r_3098: PG phospholipase C (1-16:0, 2-16:1), mitochondrial membrane | H2O + phosphatidylglycerol (1-16:0, 2-16:1) => 2 H+ + glycerol 3-phosphate + diglyceride (1-16:0, 2-16:1) | cytoplasm | - | PGC1 | -
r_2538: phosphatidylglycerolphosphate synthase (1-18:0, 2-16:1), mitochondrial membrane | CDP-diacylglycerol (1-18:0, 2-16:1) + glycerol 3-phosphate => CMP + 3-(3-sn-phosphatidyl)-sn-glycerol 1-phosphate (1-18:0, 2-16:1) | cytoplasm | - | PGS1 | -
r_2544: PGP phosphatase (1-18:0, 2-16:1), mitochondrial membrane | 3-(3-sn-phosphatidyl)-sn-glycerol 1-phosphate (1-18:0, 2-16:1) + H2O => 2 H+ + phosphate + phosphatidylglycerol (1-18:0, 2-16:1) | cytoplasm | - | GEP4 | -
r_2556: CL synthase (1-16:1, 2-16:1, 3-18:0, 4-16:1), mitochondrial membrane | CDP-diacylglycerol (1-16:1, 2-16:1) + phosphatidylglycerol (1-18:0, 2-16:1) => 2 H+ + CMP + cardiolipin (1-16:1, 2-16:1, 3-18:0, 4-16:1) | cytoplasm | - | CRD1 | -
r_2562: CL synthase (1-18:0, 2-16:1, 3-18:0, 4-16:1), mitochondrial membrane | CDP-diacylglycerol (1-18:0, 2-16:1) + phosphatidylglycerol (1-18:0, 2-16:1) => 2 H+ + CMP + cardiolipin (1-18:0, 2-16:1, 3-18:0, 4-16:1) | cytoplasm | - | CRD1 | -
r_2592: CL (1-18:0, 2-16:1, 3-18:0, 4-16:1) phospholipase (1-position), mitochondrial membrane | H2O + cardiolipin (1-18:0, 2-16:1, 3-18:0, 4-16:1) => H+ + monolysocardiolipin (2-16:1, 3-18:0, 4-16:1) + stearate | cytoplasm | - | CLD1 | -
r_2568: CL synthase (1-18:1, 2-16:1, 3-18:0, 4-16:1), mitochondrial membrane | CDP-diacylglycerol (1-18:1, 2-16:1) + phosphatidylglycerol (1-18:0, 2-16:1) => 2 H+ + CMP + cardiolipin (1-18:1, 2-16:1, 3-18:0, 4-16:1) | cytoplasm | - | CRD1 | -
r_2574: CL synthase (1-16:0, 2-18:1, 3-18:0, 4-16:1), mitochondrial membrane | CDP-diacylglycerol (1-16:0, 2-18:1) + phosphatidylglycerol (1-18:0, 2-16:1) => 2 H+ + CMP + cardiolipin (1-16:0, 2-18:1, 3-18:0, 4-16:1) | cytoplasm | - | CRD1 | -
r_2580: CL synthase (1-16:1, 2-18:1, 3-18:0, 4-16:1), mitochondrial membrane | CDP-diacylglycerol (1-16:1, 2-18:1) + phosphatidylglycerol (1-18:0, 2-16:1) => 2 H+ + CMP + cardiolipin (1-16:1, 2-18:1, 3-18:0, 4-16:1) | cytoplasm | - | CRD1 | -
r_3100: PG phospholipase C (1-18:0, 2-16:1), mitochondrial membrane | H2O + phosphatidylglycerol (1-18:0, 2-16:1) => 2 H+ + glycerol 3-phosphate + diglyceride (1-18:0, 2-16:1) | cytoplasm | - | PGC1 | -
r_3099: PG phospholipase C (1-16:1, 2-16:1), mitochondrial membrane | H2O + phosphatidylglycerol (1-16:1, 2-16:1) => 2 H+ + glycerol 3-phosphate + diglyceride (1-16:1, 2-16:1) | cytoplasm | - | PGC1 | -
r_3101: PG phospholipase C (1-18:1, 2-16:1), mitochondrial membrane | H2O + phosphatidylglycerol (1-18:1, 2-16:1) => 2 H+ + glycerol 3-phosphate + diglyceride (1-18:1, 2-16:1) | cytoplasm | - | PGC1 | -
r_3102: PG phospholipase C (1-16:0, 2-18:1), mitochondrial membrane | H2O + phosphatidylglycerol (1-16:0, 2-18:1) => 2 H+ + glycerol 3-phosphate + diglyceride (1-16:0, 2-18:1) | cytoplasm | - | PGC1 | -
r_3103: PG phospholipase C (1-16:1, 2-18:1), mitochondrial membrane | H2O + phosphatidylglycerol (1-16:1, 2-18:1) => 2 H+ + glycerol 3-phosphate + diglyceride (1-16:1, 2-18:1) | cytoplasm | - | PGC1 | -
r_3104: PC phospholipase D (1-16:0, 2-16:1), cell envelope | H+ + phosphatidylcholine (1-16:0, 2-16:1) + H2O => choline + phosphatidate (1-16:0, 2-16:1) | cytoplasm | - | SPO14 | -
r_3105: PC phospholipase D (1-16:1, 2-16:1), cell envelope | H+ + H2O + phosphatidylcholine (1-16:1, 2-16:1) => choline + phosphatidate (1-16:1, 2-16:1) | cytoplasm | - | SPO14 | -
r_3106: PC phospholipase D (1-18:0, 2-16:1), cell envelope | H+ + H2O + phosphatidylcholine (1-18:0, 2-16:1) => choline + phosphatidate (1-18:0, 2-16:1) | cytoplasm | - | SPO14 | -
r_3107: PC phospholipase D (1-18:1, 2-16:1), cell envelope | H+ + H2O + phosphatidylcholine (1-18:1, 2-16:1) => choline + phosphatidate (1-18:1, 2-16:1) | cytoplasm | - | SPO14 | -
r_3108: PC phospholipase D (1-16:0, 2-18:1), cell envelope | H+ + H2O + phosphatidylcholine (1-16:0, 2-18:1) => choline + phosphatidate (1-16:0, 2-18:1) | cytoplasm | - | SPO14 | -
r_3109: PC phospholipase D (1-16:1, 2-18:1), cell envelope | H+ + H2O + phosphatidylcholine (1-16:1, 2-18:1) => choline + phosphatidate (1-16:1, 2-18:1) | cytoplasm | - | SPO14 | -
r_3110: PC phospholipase D (1-18:0, 2-18:1), cell envelope | H+ + H2O + phosphatidylcholine (1-18:0, 2-18:1) => choline + phosphatidate (1-18:0, 2-18:1) | cytoplasm | - | SPO14 | -
r_3111: PC phospholipase D (1-18:1, 2-18:1), cell envelope | H+ + H2O + phosphatidylcholine (1-18:1, 2-18:1) => choline + phosphatidate (1-18:1, 2-18:1) | cytoplasm | - | SPO14 | -
r_4309: Putative esterase YMR210W (EC 3.1.1.-) | H2O + 1-oleoyl-sn-glycerol => glycerol + H+ + oleate | cytoplasm | - | MGL2 | -